# Cardiolipin Biosynthesis CL(16:0/20:4(5Z,8Z,11Z,14Z)/22:5(7Z,10Z,13Z,16Z,19Z)/18:0) (SMP0207528)

Organism: Homo sapiens
Category: Metabolite Pathway / Metabolic

## Summary
Cardiolipin (CL) is an important component of the inner mitochondrial membrane where it constitutes about 20% of the total lipid composition. It is essential for the optimal function of numerous enzymes that are involved in mitochondrial energy metabolism (Wikipedia). Cardiolipin biosynthesis occurs mainly in the mitochondria, but there also exists an alternative synthesis route for CDP-diacylglycerol that takes place in the endoplasmic reticulum. This second route may supplement this pathway. All membrane-localized enzymes are coloured dark green in the image. First, dihydroxyacetone phosphate (or glycerone phosphate) from glycolysis is used by the cytosolic enzyme glycerol-3-phosphate dehydrogenase [NAD(+)] to synthesize sn-glycerol 3-phosphate. Second, the mitochondrial outer membrane enzyme glycerol-3-phosphate acyltransferase esterifies an acyl-group to the sn-1 position of sn-glycerol 3-phosphate to form 1-acyl-sn-glycerol 3-phosphate (lysophosphatidic acid or LPA). Third, the enzyme 1-acyl-sn-glycerol-3-phosphate acyltransferase converts LPA into phosphatidic acid (PA or 1,2-diacyl-sn-glycerol 3-phosphate) by esterifying an acyl-group to the sn-2 position of the glycerol backbone. PA is then transferred to the inner mitochondrial membrane to continue cardiolipin synthesis. Fourth, magnesium-dependent phosphatidate cytidylyltransferase catalyzes the conversion of PA into CDP-diacylglycerol. Fifth, CDP-diacylglycerol--glycerol-3-phosphate 3-phosphatidyltransferase synthesizes phosphatidylglycerophosphate (PGP). Sixth, phosphatidylglycerophosphatase and protein-tyrosine phosphatase dephosphorylates PGP to form phosphatidylglycerol (PG). Last, cardiolipin synthase catalyzes the synthesis of cardiolipin by transferring a phosphatidyl group from a second CDP-diacylglycerol to PG. It requires a divalent metal cation cofactor.

## Reactions among these elements
1. Dihydroxyacetone phosphate + NADH => Glycerol 3-phosphate + NAD; enzyme: Glycerol-3-phosphate dehydrogenase [NAD(+)], cytoplasmic (GPD1)
2. LysoPA(16:0/0:0) + Arachidonyl-CoA => PA(16:0/20:4(5Z,8Z,11Z,14Z)) + Coenzyme A; enzyme: 1-Acyl-sn-glycerol-3-phosphate acyltransferase epsilon (AGPAT5)
3. Cytidine triphosphate + PA(16:0/20:4(5Z,8Z,11Z,14Z)) => Pyrophosphate + CDP-DG(16:0/20:4(5Z,8Z,11Z,14Z)); enzyme: Phosphatidate cytidylyltransferase 2 (CDS2)
4. CDP-DG(16:0/20:4(5Z,8Z,11Z,14Z)) + Glycerol 3-phosphate => PGP(16:0/20:4(5Z,8Z,11Z,14Z)) + Cytidine monophosphate; enzyme: CDP-diacylglycerol--glycerol-3-phosphate 3-phosphatidyltransferase, mitochondrial (PGS1)

## Proteins
Glycerol-3-phosphate dehydrogenase [NAD(+)], cytoplasmic (GPD1, P21695); 1-Acyl-sn-glycerol-3-phosphate acyltransferase epsilon (AGPAT5, Q9NUQ2); Phosphatidate cytidylyltransferase 2 (CDS2, O95674); CDP-diacylglycerol--glycerol-3-phosphate 3-phosphatidyltransferase, mitochondrial (PGS1, Q32NB8); Phosphatidylglycerophosphatase and protein-tyrosine phosphatase 1 (PTPMT1, Q8WUK0); Cardiolipin synthase (CRLS1, Q9UJA2); Glycerol-3-phosphate acyltransferase

## Genes in the diagram
GPAM

## Metabolites
Arachidonyl-CoA; CDP-DG(16:0/20:4(5Z,8Z,11Z,14Z)); CDP-DG(22:5(7Z,10Z,13Z,16Z,19Z)/18:0); Coenzyme A; Cytidine monophosphate; Cytidine triphosphate; Dihydroxyacetone phosphate; Glycerol 3-phosphate; Hydrogen Ion; LysoPA(16:0/0:0); NAD; NADH; PA(16:0/20:4(5Z,8Z,11Z,14Z)); PG(16:0/16:0); PGP(16:0/20:4(5Z,8Z,11Z,14Z)); Phosphate; Pyrophosphate; Water

## References
PMID 16678169, PMID 21173190, PMID 22409430, PMID 18238778, PMID 24549054, PMID 7772607, PMID 14702039, PMID 17974005